One subsystem of AGORA2 Escherichia coli H120, a genome-scale metabolic model of Escherichia coli H120, version 2.01: 32 reactions and 50 genes.

reaction | equation | compartment | EC | gene rule | PMID
Alditol:NADP+ 1-oxidoreductase | Glycitol + Nicotinamide adenine dinucleotide phosphate <=> Aldose + proton + Nicotinamide adenine dinucleotide phosphate - reduced | cytosol | - | WP_001058807.1 | -
Alditol:NAD+ 1-oxidoreductase | Glycitol + Nicotinamide adenine dinucleotide <=> Aldose + proton + Nicotinamide adenine dinucleotide - reduced | cytosol | - | WP_001058807.1 | -
alpha-D-Glucose:NADP+ 1-oxidoreductase | Nicotinamide adenine dinucleotide phosphate + D-glucitol <=> D-glucose + proton + Nicotinamide adenine dinucleotide phosphate - reduced | cytosol | - | WP_001058807.1 | -
xylose isomerase | D-glucose <=> D-Fructose | cytosol | 5.3.1.5 | (EREG_RS04775 or WP_001149592.1) or (EREG_RS12535 or WP_000790009.1) | -
Hexokinase (D-Fructose:ATP) | ATP + D-Fructose => ADP + D-Fructose 6-phosphate + proton | cytosol | 2.7.1.1, 2.7.1.4 | - | -
ADP:D-fructose-6-phosphate 1-phosphotransferase | ADP + D-Fructose 6-phosphate <=> AMP + D-Fructose 1,6-bisphosphate + proton | cytosol | - | WP_000621656.1 or EREG_RS02595 or WP_001300603.1 | -
mannitol-1-phosphate 5-dehydrogenase | D-Mannitol 1-phosphate + Nicotinamide adenine dinucleotide <=> D-Fructose 6-phosphate + proton + Nicotinamide adenine dinucleotide - reduced | cytosol | 1.1.1.17 | (WP_071524575.1 or WP_071524622.1 or EREG_RS03425 or WP_000645424.1) or (EREG_RS03425 or WP_071524622.1 or WP_071524575.1 or WP_000645424.1) | -
Mannose-6-Phosphate Isomerase | D-Mannose 6-phosphate <=> D-Fructose 6-phosphate | cytosol | 5.3.1.8 | EREG_RS20690 or WP_001170683.1 or EREG_RS22750 | -
sorbitol-6-phosphate dehydrogenase | Nicotinamide adenine dinucleotide + D-Sorbitol 6-phosphate <=> D-Fructose 6-phosphate + proton + Nicotinamide adenine dinucleotide - reduced | cytosol | 1.1.1.140 | EREG_RS13220 or EREG_RS13220 | -
Ketohexokinase | ATP + D-Fructose => ADP + D-Fructose 1-phosphate + proton | cytosol | 2.7.1.3 | EREG_RS00515 | -
D-Fructose 1-Phosphate D-Glyceraldehyde-3-Phosphate-Lyase | D-Fructose 1-phosphate <=> Dihydroxyacetone phosphate + D-Glyceraldehyde | cytosol | 4.1.2.13 | EREG_RS14315 | -
L-fuculose 1-phosphate aldolase | L-Fuculose 1-phosphate <=> Dihydroxyacetone phosphate + (S)-lactaldehyde | cytosol | 4.1.2.17 | (EREG_RS11170 or EREG_RS13730) or EREG_RS15405 | -
Rhamnulose-1-phosphate aldolase | L-Rhamnulose 1-phosphate <=> Dihydroxyacetone phosphate + (S)-lactaldehyde | cytosol | 4.1.2.19 | WP_001179764.1 or EREG_RS01170 | -
Triokinase | ATP + D-Glyceraldehyde => ADP + Glyceraldehyde 3-phosphate + proton | cytosol | 2.7.1.28 | WP_000706355.1 or WP_001299416.1 or EREG_RS07965 | -
alpha-D-mannosyl-3-phosphoglycerate phosphohydrolase | 2-(alpha-D-Mannosyl)-3-phosphoglycerate + Water <=> proton + 2(alpha-D-Mannosyl)-D-glycerate + hydrogenphosphate | cytosol | - | WP_000213425.1 | -
ATP:erythritol 4-phosphotransferase | ATP + Erythritol <=> ADP + D-Erythritol 4-phosphate | cytosol | - | EREG_RS00900 or WP_029208390.1 | -
Fructose-2, 6-Bisphosphate 2-Phosphatase | beta-D-fructofuranose 2,6-bisphosphate(4-) + Water => D-Fructose 6-phosphate + hydrogenphosphate | cytosol | 3.1.3.46 | EREG_RS08120 | -
L-fucose isomerase | L-fucose <=> L-fuculose | cytosol | 5.3.1.25 | EREG_RS13755 or WP_000700892.1 | -
L-fuculokinase | ATP + L-fuculose => ADP + L-Fuculose 1-phosphate + proton | cytosol | 2.7.1.51 | WP_000808376.1 or EREG_RS13760 | -
Fucokinase | ATP + L-fucose => ADP + L-Fucose 1-phosphate + proton | cytosol | 2.7.1.52 | WP_000091263.1 or EREG_RS06785 | -
Hexokinase (D-Mannose:ATP) | ATP + D-Mannose => ADP + proton + D-Mannose 6-phosphate | cytosol | 2.7.1.1, 2.7.1.7 | - | -
Phosphomannomutase | D-Mannose 1-phosphate <=> D-Mannose 6-phosphate | cytosol | 5.4.2.8 | EREG_RS22745 | -
Mannose-1-Phosphate Guanylyltransferase (GDP) | GDP + proton + D-Mannose 1-phosphate => GDP-alpha-D-mannose(2-) + hydrogenphosphate | cytosol | 2.7.7.22 | EREG_RS22750 or EREG_RS22750 | -
GDP-D-Mannose Dehydratase | GDP-alpha-D-mannose(2-) => GDP-4-dehydro-6-deoxy-alpha-D-mannose(2-) + Water | cytosol | 4.2.1.47 | EREG_RS22770 or WP_000048190.1 | -
GDP-L-Fucose Synthase | GDP-4-dehydro-6-deoxy-alpha-D-mannose(2-) + proton + Nicotinamide adenine dinucleotide phosphate - reduced => GDP-L-fucose(2-) + Nicotinamide adenine dinucleotide phosphate | cytosol | 1.1.1.271 | EREG_RS22765 | -
Alpha-galactosidase (EC 3.2.1.22) | Water + mannotriose (beta-1,4) <=> D-Galactose + Melibiose | cytosol | 3.2.1.22 | EREG_RS12100 | -
mannitol 1 phosphatase | Water + D-Mannitol 1-phosphate => D-Mannitol + hydrogenphosphate | cytosol | - | EREG_RS17445 | -
L-rhamnose isomerase | L-Rhamnose <=> L-Rhamnulose | cytosol | 5.3.1.14 | (WP_001307492.1 or EREG_RS01165) or (WP_001307492.1 or EREG_RS01165) | -
rhamnulokinase | ATP + L-Rhamnulose => ADP + proton + L-Rhamnulose 1-phosphate | cytosol | 2.7.1.5 | EREG_RS01160 or WP_000144052.1 | -
salicylaldehyde:NAD+ oxidoreductase | Water + Nicotinamide adenine dinucleotide + Salicylaldehyde <=> 2 proton + Nicotinamide adenine dinucleotide - reduced + Salicylic acid, o-Hydroxybenzoic acid | cytosol | - | WP_000799956.1 or EREG_RS04135 or WP_001289162.1 | -
L-sorbose 1-phosphate reductase | Nicotinamide adenine dinucleotide phosphate - reduced + L-Sorbose 1-phosphate <=> Nicotinamide adenine dinucleotide phosphate + D-Sorbitol 6-phosphate | cytosol | 1.1.1.- | WP_000853221.1 | -
Xylitol:NADP+ oxidoreductase | Nicotinamide adenine dinucleotide phosphate + xylitol <=> proton + Nicotinamide adenine dinucleotide phosphate - reduced + aldehydo-D-xylose | cytosol | 1.1.1.179 | WP_001058807.1 | -

Subsystem: Fructose and mannose metabolism